# Nucleotide metabolism - Penaeus japonicus (kuruma prawn)
KEGG pathway pja01232
Organism: Penaeus japonicus (kuruma prawn) (Eukaryotes > Animals > other Arthropods > Crustaceans)
Derived from the reference map by orthology, which does not show that the pathway is active here.
Class: Pathway map

[Deoxyribonucleotide biosynthesis, ADP/GDP/CDP/UDP => dATP/dGTP/dCTP/dUTP (module M00053, complete in this genome)]
(1) ADP => dADP. dADP + Thioredoxin disulfide + H2O <=> Thioredoxin + ADP (R02017, EC 1.17.4.1). Catalysed by ribonucleoside-diphosphate reductase subunit M1: RnrL (122266387); ribonucleoside-diphosphate reductase subunit M2: RnrS (122259001), 122263631.
(2) dADP <=> dATP. ATP + dADP <=> ADP + dATP (R01137, EC 2.7.4.6). Catalysed by nucleoside-diphosphate kinase: 122246466, awd (122246816), nmdyn-D7 (122254156).
(3) New starting compound: GDP => dGDP. dGDP + Thioredoxin disulfide + H2O <=> GDP + Thioredoxin (R02019, EC 1.17.4.1). Catalysed by ribonucleoside-diphosphate reductase subunit M1: RnrL; ribonucleoside-diphosphate reductase subunit M2: RnrS, 122263631.
(4) dGDP <=> dGTP. ATP + dGDP <=> ADP + dGTP (R01857, EC 2.7.4.6). Catalysed by nucleoside-diphosphate kinase: 122246466, awd, nmdyn-D7.
(5) New starting compound: CDP => dCDP. dCDP + Thioredoxin disulfide + H2O <=> Thioredoxin + CDP (R02024, EC 1.17.4.1). Catalysed by ribonucleoside-diphosphate reductase subunit M1: RnrL; ribonucleoside-diphosphate reductase subunit M2: RnrS, 122263631.
(6) dCDP <=> dCTP. ATP + dCDP <=> ADP + dCTP (R02326, EC 2.7.4.6). Catalysed by nucleoside-diphosphate kinase: 122246466, awd, nmdyn-D7.
(7) New starting compound: UDP <=> dUDP. dUDP + Thioredoxin disulfide + H2O <=> Thioredoxin + UDP (R02018, EC 1.17.4.1). Catalysed by ribonucleoside-diphosphate reductase subunit M1: RnrL; ribonucleoside-diphosphate reductase subunit M2: RnrS, 122263631.
(8) dUDP <=> dUTP. ATP + dUDP <=> ADP + dUTP (R02331, EC 2.7.4.6). Catalysed by nucleoside-diphosphate kinase: 122246466, awd, nmdyn-D7.

[Adenine ribonucleotide degradation, AMP => Urate (module M00958, complete in this genome)]
(1) AMP => IMP. AMP + H2O <=> IMP + Ammonia (R00181, EC 3.5.4.6). Catalysed by AMP deaminase: AMPdeam (122259757).
(2) IMP => Inosine. IMP + H2O <=> Inosine + Orthophosphate (R01126, EC 3.1.3.5). Catalysed by 5'-nucleotidase: LOC122246001 (122246001), Nt5b (122247713); 5'-nucleotidase: 122246897.
(3) From the substrate of step 1: AMP => Adenosine. AMP + H2O <=> Adenosine + Orthophosphate (R00183, EC 3.1.3.5). Catalysed by 5'-nucleotidase: LOC122246001, Nt5b; 5'-nucleotidase: 122246897.
(4) Adenosine => Inosine. Adenosine + H2O <=> Inosine + Ammonia (R01560, EC 3.5.4.4). Catalysed by adenosine deaminase: 122250441; adenosine deaminase CECR1: 122264480.
(5) Inosine <=> Hypoxanthine. Inosine + Orthophosphate <=> Hypoxanthine + alpha-D-Ribose 1-phosphate (R01863, EC 2.4.2.1). Catalysed by purine-nucleoside phosphorylase: 122243368.
(6) Hypoxanthine => Xanthine. Hypoxanthine + NAD+ + H2O <=> Xanthine + NADH + H+ (R01768, EC 1.17.1.4). Catalysed by xanthine dehydrogenase/oxidase: 122244700, 122246368, 122253058, 122253059, 122254912, 122257079, 122258314, ry (122266166). Alternatively: Hypoxanthine + Oxygen + H2O <=> Xanthine + Hydrogen peroxide (R01769, EC 1.17.3.2). Catalysed by xanthine dehydrogenase/oxidase: 122244700, 122246368, 122253058, 122253059, 122254912, 122257079, 122258314, ry.
(7) Xanthine => Urate. Xanthine + NAD+ + H2O <=> Urate + NADH + H+ (R02103, EC 1.17.1.4). Catalysed by xanthine dehydrogenase/oxidase: 122244700, 122246368, 122253058, 122253059, 122254912, 122257079, 122258314, ry. Alternatively: Xanthine + H2O + Oxygen <=> Urate + Hydrogen peroxide (R02107, EC 1.17.3.2). Catalysed by xanthine dehydrogenase/oxidase: 122244700, 122246368, 122253058, 122253059, 122254912, 122257079, 122258314, ry.

[Pyrimidine deoxyribonucleotide biosynthesis, UDP => dTTP (module M00938, complete in this genome)]
(1) UDP <=> dUDP. Reaction R02018 (RnrL, RnrS, 122263631), as in step 7 of module M00053.
(2) dUDP <=> dUTP. Reaction R02331 (122246466, awd, nmdyn-D7), as in step 8 of module M00053.
(3) dUTP => dUMP. dUTP + H2O <=> dUMP + Diphosphate (R02100, EC 3.6.1.23). Catalysed by dUTP diphosphatase: 122251795, 122260474.
(4) dUMP => dTMP. dUMP + 5,10-Methylenetetrahydrofolate <=> Dihydrofolate + dTMP (R02101, EC 2.1.1.45). Catalysed by thymidylate synthase: 122251593.
(5) dTMP => dTDP. ATP + dTMP <=> ADP + dTDP (R02094, EC 2.7.4.9). Catalysed by dTMP kinase: 122265806.
(6) dTDP <=> dTTP. ATP + dTDP <=> ADP + dTTP (R02093, EC 2.7.4.6). Catalysed by nucleoside-diphosphate kinase: 122246466, awd, nmdyn-D7.

[Guanine ribonucleotide biosynthesis, IMP => GDP,GTP (module M00050, complete in this genome)]
(1) IMP => Xanthosine 5'-phosphate. IMP + NAD+ + H2O <=> Xanthosine 5'-phosphate + NADH + H+ (R01130, EC 1.1.1.205). Catalysed by IMP dehydrogenase: ras (122266526).
(2) Xanthosine 5'-phosphate => GMP. ATP + Xanthosine 5'-phosphate + Ammonia <=> AMP + Diphosphate + GMP (R01230, EC 6.3.5.2). Catalysed by GMP synthase (glutamine-hydrolysing): bur (122247893). Alternatively: ATP + Xanthosine 5'-phosphate + L-Glutamine + H2O <=> AMP + Diphosphate + GMP + L-Glutamate (R01231, EC 6.3.5.2). Catalysed by GMP synthase (glutamine-hydrolysing): bur.
(3) GMP <=> GDP. ATP + GMP <=> ADP + GDP (R00332, EC 2.7.4.8). Catalysed by guanylate kinase: 122251459.
(4) GDP <=> GTP. ATP + GDP <=> ADP + GTP (R00330, EC 2.7.4.6). Catalysed by nucleoside-diphosphate kinase: 122246466, awd, nmdyn-D7.

[Pyrimidine ribonucleotide biosynthesis, UMP => UDP/UTP,CDP/CTP (module M00052, complete in this genome)]
(1) UMP <=> UDP. ATP + UMP <=> ADP + UDP (R00158, EC 2.7.4.14). Catalysed by UMP-CMP kinase: Cmpk (122261836).
(2) UDP <=> UTP. ATP + UDP <=> ADP + UTP (R00156, EC 2.7.4.6). Catalysed by nucleoside-diphosphate kinase: 122246466, awd, nmdyn-D7.
(3) UTP => CTP. ATP + UTP + Ammonia <=> ADP + Orthophosphate + CTP (R00571, EC 6.3.4.2). Catalysed by CTP synthase: Ctps (122246458). Alternatively: ATP + UTP + L-Glutamine + H2O <=> ADP + Orthophosphate + CTP + L-Glutamate (R00573, EC 6.3.4.2). Catalysed by CTP synthase: Ctps.
(4) CTP <=> CDP. ATP + CDP <=> ADP + CTP (R00570, EC 2.7.4.6). Catalysed by nucleoside-diphosphate kinase: 122246466, awd, nmdyn-D7.

[Adenine ribonucleotide biosynthesis, IMP => ADP,ATP (module M00049, complete in this genome)]
(1) IMP => N6-(1,2-Dicarboxyethyl)-AMP. GTP + IMP + L-Aspartate <=> GDP + Orthophosphate + N6-(1,2-Dicarboxyethyl)-AMP (R01135, EC 6.3.4.4). Catalysed by adenylosuccinate synthase: Adss (122258576).
(2) N6-(1,2-Dicarboxyethyl)-AMP => AMP. Reaction R01083. No gene is listed for this step.
(3) AMP <=> ADP. ATP + AMP <=> 2 ADP (R00127, EC 2.7.4.3). Catalysed by adenylate kinase: Ak6 (122254287). Alternatively: Nucleoside triphosphate + AMP <=> NDP + ADP (R00333, EC 2.7.4.10). Catalysed by nucleoside-triphosphate--adenylate kinase: Ak3 (122255871).
(4) ADP <=> ATP. ATP + NDP <=> ADP + Nucleoside triphosphate (R00331, EC 2.7.4.6). Catalysed by nucleoside-diphosphate kinase: 122246466, awd, nmdyn-D7.

[Guanine ribonucleotide degradation, GMP => Urate (module M00959, partly present)]
(1) GMP => Guanosine. GMP + H2O <=> Guanosine + Orthophosphate (R01227, EC 3.1.3.5). Catalysed by 5'-nucleotidase: LOC122246001, Nt5b; 5'-nucleotidase: 122246897.
(2) Guanosine <=> Guanine. Guanosine + Orthophosphate <=> Guanine + alpha-D-Ribose 1-phosphate (R02147, EC 2.4.2.1). Catalysed by purine-nucleoside phosphorylase: 122243368.
(3) Guanine => Xanthine. Reaction R01676. No gene is listed for this step.
(4) Xanthine => Urate. Reaction R02103 (122244700, 122246368, 122253058, 122253059, 122254912, 122257079, 122258314, ry), as in step 7 of module M00958. Alternatively: Reaction R02107 (122244700, 122246368, 122253058, 122253059, 122254912, 122257079, 122258314, ry), as in step 7 of module M00958.

[Further reactions]
- ADP => AMP. ADP + H2O <=> AMP + Orthophosphate (R00122, EC 3.6.1.5). Catalysed by apyrase: 122267704.
- Adenine <=> AMP. AMP + Diphosphate <=> Adenine + 5-Phospho-alpha-D-ribose 1-diphosphate (R00190, EC 2.4.2.7). Catalysed by adenine phosphoribosyltransferase: Aprt (122243431).
- Hypoxanthine => IMP. IMP + Diphosphate <=> Hypoxanthine + 5-Phospho-alpha-D-ribose 1-diphosphate (R01132, EC 2.4.2.8). Catalysed by hypoxanthine phosphoribosyltransferase: LOC122242957 (122242957).
- GDP => GMP. GDP + H2O <=> GMP + Orthophosphate (R00328, EC 3.6.1.5, 3.6.1.6). Catalysed by apyrase: 122267704; ectonucleoside triphosphate diphosphohydrolase 5/6: 122259192; soluble calcium-activated nucleotidase 1: 122255343.
- GMP => IMP. IMP + Ammonia + NADP+ <=> GMP + NADPH + H+ (R01134, EC 1.7.1.7). Catalysed by GMP reductase: LOC122267937 (122267937).
- dGMP => Deoxyguanosine. dGMP + H2O <=> Deoxyguanosine + Orthophosphate (R01968, EC 3.1.3.5, 3.1.3.89). Catalysed by 5'-nucleotidase: LOC122246001, Nt5b; 5'-deoxynucleotidase: 122249988; 5'-nucleotidase: 122246897.
- Deoxyguanosine <=> Guanine. Deoxyguanosine + Orthophosphate <=> Guanine + 2-Deoxy-D-ribose 1-phosphate (R01969, EC 2.4.2.1). Catalysed by purine-nucleoside phosphorylase: 122243368.
- Guanine => GMP. GMP + Diphosphate <=> Guanine + 5-Phospho-alpha-D-ribose 1-diphosphate (R01229, EC 2.4.2.8). Catalysed by hypoxanthine phosphoribosyltransferase: LOC122242957.
- dGMP <=> dGDP. ATP + dGMP <=> ADP + dGDP (R02090, EC 2.7.4.8). Catalysed by guanylate kinase: 122251459.
- CDP => CMP. CDP + H2O <=> CMP + Orthophosphate (R00514, EC 3.6.1.5). Catalysed by apyrase: 122267704.
- UMP => Uridine. UMP + H2O <=> Uridine + Orthophosphate (R00963, EC 3.1.3.5). Catalysed by 5'-nucleotidase: LOC122246001, Nt5b; 5'-nucleotidase: 122246897.
- Uridine => UMP. ATP + Uridine <=> ADP + UMP (R00964, EC 2.7.1.48). Catalysed by uridine kinase: l(2)k01209 (122253047), Uck (122263645).
- Uridine => UMP. GTP + Uridine <=> GDP + UMP (R00968, EC 2.7.1.48). Catalysed by uridine kinase: l(2)k01209, Uck.
- Uridine <=> Uracil. Uridine + Orthophosphate <=> Uracil + alpha-D-Ribose 1-phosphate (R01876, EC 2.4.2.3). Catalysed by uridine phosphorylase: 122266994.
- CMP => Cytidine. CMP + H2O <=> Cytidine + Orthophosphate (R00511, EC 3.1.3.5, 3.1.3.91). Catalysed by 5'-nucleotidase: LOC122246001, Nt5b; 5'-nucleotidase: 122246897; 7-methylguanosine nucleotidase: cN-IIIB (122254517).
- Cytidine => CMP. ATP + Cytidine <=> ADP + CMP (R00513, EC 2.7.1.48). Catalysed by uridine kinase: l(2)k01209, Uck.
- CMP <=> CDP. ATP + CMP <=> ADP + CDP (R00512, EC 2.7.4.14). Catalysed by UMP-CMP kinase: Cmpk.
- Cytidine => CMP. GTP + Cytidine <=> GDP + CMP (R00517, EC 2.7.1.48). Catalysed by uridine kinase: l(2)k01209, Uck.
- Cytidine => Uridine. Cytidine + H2O <=> Uridine + Ammonia (R01878, EC 3.5.4.5). Catalysed by cytidine deaminase: 122244067.
- dCTP => dCMP. dCTP + H2O <=> dCMP + Diphosphate (R01668, EC 3.6.1.12). Catalysed by dCTP diphosphatase: 122244890.
- dUMP => dUDP. ATP + dUMP <=> ADP + dUDP (R02098, EC 2.7.4.9). Catalysed by dTMP kinase: 122265806.
- dUMP => Deoxyuridine. dUMP + H2O <=> Deoxyuridine + Orthophosphate (R02102, EC 3.1.3.5, 3.1.3.89). Catalysed by 5'-nucleotidase: LOC122246001, Nt5b; 5'-deoxynucleotidase: 122249988; 5'-nucleotidase: 122246897.
- Deoxyuridine => dUMP. ATP + Deoxyuridine <=> ADP + dUMP (R02099, EC 2.7.1.21). Catalysed by thymidine kinase: 122249588, 122251761, 122252261, 122261141.
- dCMP => Deoxycytidine. dCMP + H2O <=> Deoxycytidine + Orthophosphate (R01664, EC 3.1.3.5, 3.1.3.89). Catalysed by 5'-nucleotidase: LOC122246001, Nt5b; 5'-deoxynucleotidase: 122249988; 5'-nucleotidase: 122246897.
- dCMP <=> dCDP. ATP + dCMP <=> ADP + dCDP (R01665, EC 2.7.4.14). Catalysed by UMP-CMP kinase: Cmpk.
- Deoxycytidine => Deoxyuridine. Deoxycytidine + H2O <=> Deoxyuridine + Ammonia (R02485, EC 3.5.4.5). Catalysed by cytidine deaminase: 122244067.
- dTMP => Thymidine. dTMP + H2O <=> Thymidine + Orthophosphate (R01569, EC 3.1.3.5, 3.1.3.89). Catalysed by 5'-nucleotidase: LOC122246001, Nt5b; 5'-deoxynucleotidase: 122249988; 5'-nucleotidase: 122246897.
- Thymidine => dTMP. ATP + Thymidine <=> ADP + dTMP (R01567, EC 2.7.1.21). Catalysed by thymidine kinase: 122249588, 122251761, 122252261, 122261141.
- Thymidine <=> Thymine. Thymidine + Orthophosphate <=> Thymine + 2-Deoxy-D-ribose 1-phosphate (R01570, EC 2.4.2.4). Catalysed by thymidine phosphorylase: 122257595.
- dTDP => dTMP. dTDP + H2O <=> dTMP + Orthophosphate (R02092, EC 3.6.1.5). Catalysed by apyrase: 122267704.
- dTTP => dTDP. dTTP + H2O <=> dTDP + Orthophosphate (R02095, EC 3.6.1.5). Catalysed by apyrase: 122267704.
- dTTP => dTMP. dTTP + H2O <=> dTMP + Diphosphate (R11323, EC 3.6.1.9). Catalysed by ectonucleotide pyrophosphatase/phosphodiesterase family member 1/3: LOC122244986 (122244986), LOC122259898 (122259898), LOC122262973 (122262973), LOC122263040 (122263040).
- Adenosine <=> AMP. ATP + Adenosine <=> ADP + AMP (R00185, EC 2.7.1.20). Catalysed by adenosine kinase: 122257323.
- Adenosine <=> Adenine. Adenosine + Orthophosphate <=> Adenine + alpha-D-Ribose 1-phosphate (R01561, EC 2.4.2.1). Catalysed by purine-nucleoside phosphorylase: 122243368.
- Xanthine => Xanthosine 5'-phosphate. Xanthosine 5'-phosphate + Diphosphate <=> Xanthine + 5-Phospho-alpha-D-ribose 1-diphosphate (R02142, EC 2.4.2.8). Catalysed by hypoxanthine phosphoribosyltransferase: LOC122242957.
- Xanthosine 5'-phosphate => Xanthosine. Xanthosine 5'-phosphate + H2O <=> Xanthosine + Orthophosphate (R02719, EC 3.1.3.5). Catalysed by 5'-nucleotidase: LOC122246001, Nt5b; 5'-nucleotidase: 122246897.
- Xanthosine <=> Xanthine. Xanthosine + Orthophosphate <=> Xanthine + alpha-D-Ribose 1-phosphate (R02297, EC 2.4.2.1). Catalysed by purine-nucleoside phosphorylase: 122243368.
- ATP => ADP. ATP + H2O <=> ADP + Orthophosphate (R00086, EC 3.6.1.15, 3.6.1.5). Catalysed by apyrase: 122267704; nucleoside-triphosphatase: 122243576.
- ATP => AMP. ATP + H2O <=> AMP + Diphosphate (R00087, EC 3.6.1.9). Catalysed by ectonucleotide pyrophosphatase/phosphodiesterase family member 1/3: LOC122244986, LOC122259898, LOC122262973, LOC122263040.
- GTP => GDP. GTP + H2O <=> GDP + Orthophosphate (R00335, EC 3.6.1.5). Catalysed by apyrase: 122267704.
- GTP => GMP. GTP + H2O <=> GMP + Diphosphate (R00426, EC 3.6.1.9). Catalysed by ectonucleotide pyrophosphatase/phosphodiesterase family member 1/3: LOC122244986, LOC122259898, LOC122262973, LOC122263040.
- UTP => UDP. UTP + H2O <=> UDP + Orthophosphate (R00159, EC 3.6.1.5). Catalysed by apyrase: 122267704.
- UTP => UMP. UTP + H2O <=> UMP + Diphosphate (R00662, EC 3.6.1.9). Catalysed by ectonucleotide pyrophosphatase/phosphodiesterase family member 1/3: LOC122244986, LOC122259898, LOC122262973, LOC122263040.
- CTP => CMP. CTP + H2O <=> CMP + Diphosphate (R00515, EC 3.6.1.9). Catalysed by ectonucleotide pyrophosphatase/phosphodiesterase family member 1/3: LOC122244986, LOC122259898, LOC122262973, LOC122263040.
- CTP => CDP. CTP + H2O <=> CDP + Orthophosphate (R00569, EC 3.6.1.5). Catalysed by apyrase: 122267704.
- XTP => Xanthosine 5'-phosphate. XTP + H2O <=> Xanthosine 5'-phosphate + Diphosphate (R02720, EC 3.6.1.66). Catalysed by XTP/dITP diphosphohydrolase: 122251692.
- dIDP <=> dITP. ATP + dIDP <=> ADP + dITP (R03530, EC 2.7.4.6). Catalysed by nucleoside-diphosphate kinase: 122246466, awd, nmdyn-D7.
- dITP => 2'-Deoxyinosine 5'-phosphate. dITP + H2O <=> 2'-Deoxyinosine 5'-phosphate + Diphosphate (R03531, EC 3.6.1.66). Catalysed by XTP/dITP diphosphohydrolase: 122251692.
- 2'-Deoxyinosine 5'-phosphate => Deoxyinosine. 2'-Deoxyinosine 5'-phosphate + H2O <=> Deoxyinosine + Orthophosphate (R12958, EC 3.1.3.5, 3.1.3.89). Catalysed by 5'-nucleotidase: LOC122246001, Nt5b; 5'-deoxynucleotidase: 122249988; 5'-nucleotidase: 122246897.
- Deoxyinosine <=> Hypoxanthine. Deoxyinosine + Orthophosphate <=> Hypoxanthine + 2-Deoxy-D-ribose 1-phosphate (R02748, EC 2.4.2.1). Catalysed by purine-nucleoside phosphorylase: 122243368.
- dIDP => 2'-Deoxyinosine 5'-phosphate. dIDP + H2O <=> 2'-Deoxyinosine 5'-phosphate + Orthophosphate (R10235, EC 3.6.1.64). Catalysed by U8 snoRNA-decapping enzyme: 122261792.
- ITP => IDP. ITP + H2O <=> IDP + Orthophosphate (R00719, EC 3.6.1.5). Catalysed by apyrase: 122267704.
- IDP <=> ITP. ATP + IDP <=> ADP + ITP (R00722, EC 2.7.4.6). Catalysed by nucleoside-diphosphate kinase: 122246466, awd, nmdyn-D7.
- IDP => IMP. IDP + H2O <=> IMP + Orthophosphate (R00961, EC 3.6.1.5, 3.6.1.6, 3.6.1.64). Catalysed by apyrase: 122267704; ectonucleoside triphosphate diphosphohydrolase 5/6: 122259192; soluble calcium-activated nucleotidase 1: 122255343; U8 snoRNA-decapping enzyme: 122261792.
- dAMP <=> dADP. ATP + dAMP <=> ADP + dADP (R01547, EC 2.7.4.3). Catalysed by adenylate kinase: Ak6.
- dAMP => Deoxyadenosine. dAMP + H2O <=> Deoxyadenosine + Orthophosphate (R02088, EC 3.1.3.5, 3.1.3.89). Catalysed by 5'-nucleotidase: LOC122246001, Nt5b; 5'-deoxynucleotidase: 122249988; 5'-nucleotidase: 122246897.
- Deoxyadenosine => Deoxyinosine. Deoxyadenosine + H2O <=> Deoxyinosine + Ammonia (R02556, EC 3.5.4.4). Catalysed by adenosine deaminase: 122250441; adenosine deaminase CECR1: 122264480.
- Deoxyadenosine <=> Adenine. Deoxyadenosine + Orthophosphate <=> Adenine + 2-Deoxy-D-ribose 1-phosphate (R02557, EC 2.4.2.1). Catalysed by purine-nucleoside phosphorylase: 122243368.

[Modules complete in this genome]
- Adenine ribonucleotide biosynthesis, IMP => ADP,ATP (M00049)
- Guanine ribonucleotide biosynthesis, IMP => GDP,GTP (M00050)
- Pyrimidine ribonucleotide biosynthesis, UMP => UDP/UTP,CDP/CTP (M00052)
- Deoxyribonucleotide biosynthesis, ADP/GDP/CDP/UDP => dATP/dGTP/dCTP/dUTP (M00053)
- Pyrimidine deoxyribonucleotide biosynthesis, UDP => dTTP (M00938)
- Adenine ribonucleotide degradation, AMP => Urate (M00958)
